One subsystem of 16bestgem Ectocarpus sp6 SP, a genome-scale metabolic model of Ectocarpus: 5 reactions and 22 genes.

1. UTP:ammonia ligase(ADP-forming)
   ATP + UTP + L-glutamine + H2O → 2 H+ + ADP + phosphate + CTP + L-glutamate  (cytosol)
   Genes: (Ecto_sp6_S_contig78_16894_1) or (Ecto_sp6_S_contig7_15890_1) or (Ecto_sp6_S_contig2_5990_1) or (Ecto_sp6_S_contig74_16556_1) or (Ecto_sp6_S_contig7_15890_1 and Ecto_sp6_S_contig2_5990_1)

2. nucleoside-diphosphatase
   UDP + H2O → phosphate + UMP + H+  (cytosol)
   Genes: (Ecto_sp6_S_contig16_4540_1) or (Ecto_sp6_S_contig106_1029_1) or (Ecto_sp6_S_contig126_2475_1) or (Ecto_sp6_S_contig24_7489_1) or (Ecto_sp6_S_contig21_6442_1 and Ecto_sp6_S_contig89_17908_1) or (Ecto_sp6_S_contig25_7764_1)

3. Uridine 5'-monophosphate phosphohydrolase
   UMP + H2O → uridine + phosphate  (cytosol)
   Genes: (Ecto_sp6_S_contig160_4624_1) or (Ecto_sp6_S_contig21_6543_1) or (Ecto_sp6_S_contig20_6248_1) or (Ecto_sp6_S_contig4_11446_1) or (Ecto_sp6_S_contig146_3845_1) or (Ecto_sp6_S_contig86_17737_1) or (Ecto_sp6_S_contig36_10554_1) or (Ecto_sp6_S_contig19_5406_1) or (Ecto_sp6_S_contig170_4979_1 and Ecto_sp6_S_contig12_2180_1) or (Ecto_sp6_S_contig1_339_1)

4. nucleoside-diphosphatase
   CDP + H2O → phosphate + CMP + H+  (cytosol)
   Genes: (Ecto_sp6_S_contig16_4540_1) or (Ecto_sp6_S_contig126_2475_1) or (Ecto_sp6_S_contig106_1029_1) or (Ecto_sp6_S_contig24_7489_1) or (Ecto_sp6_S_contig21_6442_1 and Ecto_sp6_S_contig89_17908_1) or (Ecto_sp6_S_contig25_7764_1)

5. Cytidine-5'-monophosphate phosphohydrolase
   CMP + H2O → cytidine + phosphate  (cytosol)
   Genes: (Ecto_sp6_S_contig21_6543_1) or (Ecto_sp6_S_contig20_6248_1) or (Ecto_sp6_S_contig146_3845_1) or (Ecto_sp6_S_contig160_4624_1) or (Ecto_sp6_S_contig86_17737_1) or (Ecto_sp6_S_contig4_11446_1) or (Ecto_sp6_S_contig19_5406_1) or (Ecto_sp6_S_contig170_4979_1 and Ecto_sp6_S_contig12_2180_1) or (Ecto_sp6_S_contig1_339_1) or (Ecto_sp6_S_contig36_10554_1)

Subsystem: UTP and CTP dephosphorylation I